A KEGG organism pathway
Organism: Chlamydia trachomatis L2b/Ams3 (Prokaryotes > Bacteria > Chlamydiota > Chlamydia)
Derived from the reference map by orthology, which does not show that the pathway is active here.
Only part of this genome's gene assignments is listed here.

[Reaction sequence 1 (genes listed for only part of it)]
1. UMP <=> UDP. Reaction R00158.
2. UDP <=> UTP. ATP + UDP <=> ADP + UTP (R00156, EC 2.7.4.6). Catalysed by nucleoside-diphosphate kinase: L2BAMS3_00525.
3. UTP => CTP. ATP + UTP + Ammonia <=> ADP + Orthophosphate + CTP (R00571, EC 6.3.4.2). Catalysed by CTP synthase: L2BAMS3_00184. Alternatively: ATP + UTP + L-Glutamine + H2O <=> ADP + Orthophosphate + CTP + L-Glutamate (R00573, EC 6.3.4.2). Catalysed by CTP synthase: L2BAMS3_00184.
4. CTP <=> CDP. ATP + CDP <=> ADP + CTP (R00570, EC 2.7.4.6). Catalysed by nucleoside-diphosphate kinase: L2BAMS3_00525.

[Further reactions]
- dUDP <=> dUTP. ATP + dUDP <=> ADP + dUTP (R02331, EC 2.7.4.6). Catalysed by nucleoside-diphosphate kinase: L2BAMS3_00525.
- dTDP <=> dTTP. ATP + dTDP <=> ADP + dTTP (R02093, EC 2.7.4.6). Catalysed by nucleoside-diphosphate kinase: L2BAMS3_00525.
- dTTP => dTMP. dTTP + H2O <=> dTMP + Diphosphate (R11323, EC 3.6.1.-). Catalysed by nucleoside triphosphate pyrophosphatase: L2BAMS3_00360.
- UTP => UMP. UTP + H2O <=> UMP + Diphosphate (R00662, EC 3.6.1.-). Catalysed by nucleoside triphosphate pyrophosphatase: L2BAMS3_00360.
- CTP => CMP. CTP + H2O <=> CMP + Diphosphate (R00515, EC 3.6.1.-). Catalysed by nucleoside triphosphate pyrophosphatase: L2BAMS3_00360.
- dCDP <=> dCTP. ATP + dCDP <=> ADP + dCTP (R02326, EC 2.7.4.6). Catalysed by nucleoside-diphosphate kinase: L2BAMS3_00525.
- 2'-Deoxy-5-hydroxymethylcytidine-5'-diphosphate => 2'-Deoxy-5-hydroxymethylcytidine-5'-triphosphate. 2'-Deoxy-5-hydroxymethylcytidine-5'-diphosphate + ATP <=> 2'-Deoxy-5-hydroxymethylcytidine-5'-triphosphate + ADP (R00139, EC 2.7.4.6). Catalysed by nucleoside-diphosphate kinase: L2BAMS3_00525.

The pathway described above: Pyrimidine metabolism - Chlamydia trachomatis L2b/Ams3
KEGG pathway ctlm00240
Class: Metabolism > Nucleotide metabolism
